AGORA2 Staphylococcus aureus subsp aureus Mu50: Drug metabolism
Organism: Staphylococcus aureus subsp aureus Mu50
4 reactions and 3 genes.

- 5-Aminosalicylic Acid (Mesalamine) [extracellular space] + Acetyl-CoA [cytosol] => N-Acetyl-5-Aminosalicylic Acid [extracellular space] + CoA [cytosol]. 5-aminosalicylic acid acetylation, encoded by 158878.14.2796_49.peg.
- O2 [extracellular space] + R788 (Fostamatinib) [extracellular space] => CO2 [extracellular space] + H+ [cytosol] + phosphate [cytosol] + R406 [extracellular space]. Glycerone Phosphate Phosphohydrolase (Fostamatinib), encoded by 158878.14.2722.peg.
- Gemcitabine + H2O + H+ => 2,2-Difluorodeoxyuridine + Ammonium in the cytosol. Cytidine Deaminase (Gemcitabine), encoded by 158878.14.1614.peg.
- Acetyl-CoA [cytosol] + Isoniazid [extracellular space] <=> N-Acetylisoniazid [extracellular space] + CoA [cytosol]. 5-aminosalicylic acid acetylation, encoded by 158878.14.2796_49.peg.

Genes: 158878.14.2796_49.peg, 158878.14.2722.peg, 158878.14.1614.peg